limonene degradation IV (anaerobic) in an organism or community that the file does not name
Subsystem of Negativibacillus_faecipullorum_corn_gapFilled_adapted (ParkinsonLab/Chicken_microbiome), a genome-scale metabolic model of an organism or community that the file does not name. It holds 25 reactions and 2 genes.

- H2O + NADP + 2,5-Dioxopentanoate <-> 2 H+ + 2-Oxoglutarate + NADPH in the cytosol. 2,5-dioxopentanoate:NADP+ 5-oxidoreductase (EC 1.2.1.3, 1.1.1.70), encoded by k141_1216_320_1366 or k141_488_6996_8045.
- H2O + NAD + Acetaldehyde -> 2 H+ + NADH + Acetate in the cytosol. Acetaldehyde:NAD+ oxidoreductase (EC 1.2.1.3, 1.1.1.70), encoded by k141_1216_320_1366 or k141_488_6996_8045.
- 2 H+ + NADH + beta-Alanine <-> H2O + NAD + 3-Aminopropanal in the cytosol. 3-aminopropanal:NAD+ oxidoreductase (EC 1.2.1.3, 1.1.1.70), encoded by k141_1216_320_1366 or k141_488_6996_8045.
- H2O + NAD + D-Glyceraldehyde -> 2 H+ + NADH + Glycerate in the cytosol. D-Glyceraldehyde:NAD+ oxidoreductase (EC 1.2.1.3, 1.1.1.70), encoded by k141_1216_320_1366 or k141_488_6996_8045.
- H2O + NADP + 4-Aminobutanal -> 2 H+ + NADPH + GABA in the cytosol. 4-Aminobutyraldehyde:NAD+ oxidoreductase (EC 1.2.1.3, 1.1.1.70), encoded by k141_1216_320_1366 or k141_488_6996_8045.
- H2O + NAD + 4-Aminobutanal -> 2 H+ + NADH + GABA in the cytosol. 4-aminobutanal:NAD+ 1-oxidoreductase (EC 1.2.1.3, 1.1.1.70), encoded by k141_1216_320_1366 or k141_488_6996_8045.
- H2O + NAD + Indoleacetaldehyde <-> 2 H+ + NADH + Indoleacetate in the cytosol. Indole-3-acetaldehyde:NAD+ oxidoreductase (EC 1.2.1.3, 1.1.1.70), encoded by k141_1216_320_1366 or k141_488_6996_8045.
- H2O + NAD + 2-Propyn-1-al <-> 2 H+ + NADH + Propynoate in the cytosol. 2-Propyn-1-al:NAD+ oxidoreductase (EC 1.2.1.3, 1.1.1.70), encoded by k141_1216_320_1366 or k141_488_6996_8045.
- 2 H2O + NAD + Glucurone -> 3 H+ + NADH + D-Glucarate in the cytosol. D-Glucuronolactone:NAD+ oxidoreductase (EC 1.2.1.3, 1.1.1.70), encoded by k141_1216_320_1366 or k141_488_6996_8045.
- H2O + NAD + 4-Trimethylammoniobutanal <-> 2 H+ + NADH + gamma-butyrobetaine in the cytosol. 4-Trimethylammoniobutanal:NAD+ 1-oxidoreductase (EC 1.2.1.3, 1.1.1.70), encoded by k141_1216_320_1366 or k141_488_6996_8045.
- H2O + NAD + Protocatechuatealdehyde <-> 2 H+ + NADH + Homoprotocatechuate in the cytosol. 3,4-Dihydroxyphenylacetaldehyde:NAD+ oxidoreductase (EC 1.2.1.3, 1.1.1.70), encoded by k141_1216_320_1366 or k141_488_6996_8045.
- H2O + NAD + 3-Oxo-2-methylpropanoate <-> 2 H+ + NADH + Methylmalonate in the cytosol. (S)-Methylmalonate semialdehyde:NAD+ oxidoreductase (EC 1.2.1.3, 1.1.1.70), encoded by k141_1216_320_1366 or k141_488_6996_8045.
- H2O + NAD + Imidazole acetaldehyde <-> 2 H+ + NADH + 4-Imidazoleacetate in the cytosol. Imidazole acetaldehyde:NAD+ oxidoreductase (EC 1.2.1.3, 1.1.1.70), encoded by k141_1216_320_1366 or k141_488_6996_8045.
- H2O + NAD + 3alpha,7alpha-Dihydroxy-5beta-cholestan-26-al <-> 2 H+ + NADH + 3alpha,7alpha-Dihydroxy-5beta-cholestanate in the cytosol. 3alpha,7alpha-Dihydroxy-5beta-cholestan-26-al:NAD+ oxidoreductase (EC 1.2.1.3, 1.1.1.70), encoded by k141_1216_320_1366 or k141_488_6996_8045.
- H2O + NAD + 3,4-Dihydroxymandelaldehyde <-> 2 H+ + NADH + Dihydroxymandelic acid in the cytosol. 3,4-Dihydroxymandelaldehyde:NAD+ oxidoreductase (EC 1.2.1.3, 1.1.1.70), encoded by k141_1216_320_1366 or k141_488_6996_8045.
- H2O + NAD + 3-Methoxy-4-hydroxyphenylglycolaldehyde <-> 2 H+ + NADH + Vanillylmandelic acid in the cytosol. 3-Methoxy-4-hydroxyphenylglycolaldehyde:NAD+ oxidoreductase (EC 1.2.1.3, 1.1.1.70), encoded by k141_1216_320_1366 or k141_488_6996_8045.
- H2O + NAD + 5-Hydroxyindoleacetaldehyde <-> 2 H+ + NADH + 5-Hydroxyindoleacetate in the cytosol. 5-Hydroxyindoleacetaldehyde:NAD+ oxidoreductase (EC 1.2.1.3, 1.1.1.70), encoded by k141_1216_320_1366 or k141_488_6996_8045.
- H2O + NAD + N4-Acetylaminobutanal <-> 2 H+ + NADH + 4-Acetamidobutanoate in the cytosol. N4-Acetylaminobutanal:NAD+ oxidoreductase (EC 1.2.1.3, 1.1.1.70), encoded by k141_1216_320_1366 or k141_488_6996_8045.
- H2O + NAD + 2-Chloroethanal <-> 2 H+ + NADH + Chloroacetic acid in the cytosol. Chloroacetaldehyde:NAD+ oxidoreductase (EC 1.2.1.3, 1.1.1.70), encoded by k141_1216_320_1366 or k141_488_6996_8045.
- H2O + NAD + Perillaldehyde <-> 2 H+ + NADH + Perillic acid in the cytosol. Aldehyde:NAD+ oxidoreductase (EC 1.2.1.3, 1.1.1.70), encoded by k141_1216_320_1366 or k141_488_6996_8045.
- H2O + NAD + octanal <-> 2 H+ + NADH + octanoate in the cytosol. 1-octanal dehydrogenase (NAD+) (EC 1.2.1.3, 1.1.1.70), encoded by k141_1216_320_1366 or k141_488_6996_8045.
- H2O + NAD + 1-Octanal <-> 2 H+ + NADH + octanoate in the cytosol. fatty aldehyde dehydrogenase (EC 1.2.1.3, 1.1.1.70), encoded by k141_1216_320_1366 or k141_488_6996_8045.
- H2O + NADP + Acetaldehyde -> 2 H+ + NADPH + Acetate in the cytosol. aldehyde dehydrogenase, putative / antiquitin, putative (EC 1.2.1.3, 1.1.1.70), encoded by k141_1216_320_1366 or k141_488_6996_8045.
- H2O + NAD + 3-Butyn-1-al <-> 2 H+ + NADH + 3-Butynoate in the cytosol. 3-Butyn-1-al:NAD+ oxidoreductase (EC 1.2.1.3, 1.1.1.70), encoded by k141_1216_320_1366 or k141_488_6996_8045.
- H2O + NAD + 2-Oxopropanal -> 2 H+ + Pyruvate + NADH in the cytosol. ALDEHYDE DEHYDROGENASE (EC 1.2.1.3, 1.1.1.70), encoded by k141_1216_320_1366 or k141_488_6996_8045.